Transport in Gardnerella vaginalis
Subsystem of 2702.516 (emmamglass/bacterialvaginosis_interactions), a genome-scale metabolic model of Gardnerella vaginalis. It holds 61 reactions.
The model file names no subsystems; reactions are grouped by the subsystem or pathway that their identifiers have in BiGG, VMH, KEGG or MetaCyc, so a group may be only a fragment of its pathway.

1. Fructoselysine transport via proton symport (periplasm) (rxn08533_c)
   fructoselysine [extracellular] + H+ [extracellular] ⇌ fructoselysine [cytosol] + H+ [cytosol]

2. fructoselysine transporter via diffusion (extracellular) (rxn08534_c)
   fructoselysine [extracellular] ⇌ fructoselysine [cytosol]

3. 3Mop Reversible Trasport (rxn11317_c)
   3MOP [extracellular] ⇌ 3MOP [cytosol]

4. Oxaloacetate Decarboxylase (na pump) (rxn30509_c)
   Oxaloacetate [extracellular] + 2 Na+ [extracellular] + H+ [extracellular] ⇌ 2 Na+ [cytosol] + CO2 [cytosol] + Pyruvate [cytosol]

5. Dipeptide transport (met-ala) (rxn30281_c)
   L-met-L-ala [extracellular] ⇌ L-met-L-ala [cytosol]

6. fatty acid peroxisomal transport via ABC system (rxn09851_c)
   Tetradecenoyl-CoA [extracellular] + H2O [extracellular] + ATP [cytosol] ⇌ Tetradecenoyl-CoA [cytosol] + ADP [cytosol] + Phosphate [cytosol] + H+ [cytosol]

7. catechol transport via diffusion (extracellular to periplasm) (rxn12789_c)
   Catechol [extracellular] ⇌ Catechol [cytosol]

8. Mitochondrial thiamine pyrophosphate carrier 1 (rxn13096_c)
   TPP [extracellular] ⇌ TPP [cytosol]

9. UDP-N-acetyl-D-glucosamine transport via diffusion (extracellular to periplasm) (rxn09342_c)
   UDP-N-acetylglucosamine [extracellular] ⇌ UDP-N-acetylglucosamine [cytosol]

10. squalene endoplamic reticular transport (rxn09639_c)
   Supraene [extracellular] ⇌ Supraene [cytosol]

11. Fe (III) Reductase (methylmenaquinone 7: 2H per 2 e-) (rxn13703_c)
   2 fe3 [extracellular] + methymenaquinol 7 [extracellular] ⇌ 2 Fe2+ [cytosol] + methylmenaquinone 7 [cytosol] + 2 H+ [cytosol]

12. Co(III) Reductase: S. oneidensis (rxn13679_c)
   2 Co3+ [extracellular] + methymenaquinol 7 [extracellular] ⇌ 2 H+ [cytosol] + 2 Co2+ [cytosol] + methylmenaquinone 7 [cytosol]

13. cobalt (Co+2) transport via diffusion (extracellular to periplasm) (rxn08241_c)
   Co2+ [extracellular] ⇌ Co2+ [cytosol]

14. Sulfite Reductase (methylmenaquinone) (rxn13746_c)
   Sulfite [extracellular] + 3 methymenaquinol 7 [extracellular] ⇌ 3 H2O [cytosol] + H2S [cytosol] + 3 methylmenaquinone 7 [cytosol]

15. Tetrathionate Reductase (rxn13752_c)
   Tetrathionate [extracellular] + methymenaquinol 7 [extracellular] ⇌ 2 H2S2O3 [cytosol] + methylmenaquinone 7 [cytosol]

16. Intracellular_FADH2_transport (rxn31570_c)
   FADH2 [extracellular] ⇌ FADH2 [cytosol]

17. dAMP transport via diffusion (extracellular to periplasm) (rxn08303_c)
   dAMP [extracellular] ⇌ dAMP [cytosol]

18. manganese transport in via permease (no H+) (rxn08947_c)
   Mn2+ [extracellular] ⇌ Mn2+ [cytosol]

19. Trans-Rxnavi-26433.Ce.Brachyexp.Cpd0-1133_Cpd0-1133 (rxn29456_c)
   Celloheptaose [extracellular] ⇌ Celloheptaose [cytosol]

20. Acyl-[acyl-carrier-protein] transporter, mitochondrial (rxn13152_c)
   Acetyl-ACP [extracellular] ⇌ Acetyl-ACP [cytosol]

21. Dipeptide transport (ala-leu) (rxn30267_c)
   L-ala-L-leu [extracellular] ⇌ L-ala-L-leu [cytosol]

22. Chloride/Proton Antiport (rxn08233_c)
   2 Cl- [extracellular] + H+ [extracellular] ⇌ H+ [cytosol] + 2 Cl- [cytosol]

23. 5-Methyltetrahydrofolate mitochondrial transport via diffusion (rxn09789_c)
   5-Methyltetrahydrofolate [extracellular] ⇌ 5-Methyltetrahydrofolate [cytosol]

24. all-trans-Octaprenyl diphosphate (rxn09732_c)
   Farnesylfarnesylgeraniol [extracellular] ⇌ Farnesylfarnesylgeraniol [cytosol]

25. rxn11316 (rxn11316_c)
   3-Methyl-2-oxobutanoate [extracellular] ⇌ 3-Methyl-2-oxobutanoate [cytosol]

26. farnesyl diphosphate transport (mitochondrial) (rxn13290_c)
   Farnesyldiphosphate [extracellular] ⇌ Farnesyldiphosphate [cytosol]

27. magnesium transport in/out via permease (no H+) (rxn05616_c), EC 1.A.35.-.-
   Mg [extracellular] ⇌ Mg [cytosol]

28. TRANS-RXN0-480.cp (rxn29220_c)
   Selenocysteine [extracellular] ⇌ Selenocysteine [cytosol]

29. Dipeptide transport (ala-his) (rxn30265_c)
   L-ala-L-his [extracellular] ⇌ L-ala-L-his [cytosol]

30. calcium (Ca+2) transport via diffusion (extracellular to periplasm) (rxn08186_c)
   Ca2+ [extracellular] ⇌ Ca2+ [cytosol]

31. LalaDgluMdapDala (pentapeptide) transport via diffusion (extracellular to periplasm) (rxn08009_c)
   L-alanine-D-glutamate-meso-2,6-diaminoheptanedioate-D-alanine [extracellular] ⇌ L-alanine-D-glutamate-meso-2,6-diaminoheptanedioate-D-alanine [cytosol]

32. Transport of dethiobiotin, mitochondrial (rxn13121_c)
   Dethiobiotin [extracellular] ⇌ Dethiobiotin [cytosol]

33. Dipeptide transport (ala-gln) (rxn30269_c)
   L-ala-L-gln [extracellular] ⇌ L-ala-L-gln [cytosol]

34. Trans-Rxnbwi-115486.Ce.Maizeexp.D-Ala-D-Ala_D-Ala-D-Ala (rxn29313_c)
   Ala-Ala [extracellular] ⇌ Ala-Ala [cytosol]

35. Acyl-[acyl-carrier-protein] transporter (rxn32377_c)
   hexadecanoyl-acp [extracellular] ⇌ hexadecanoyl-acp [cytosol]

36. - (rxn32282_c)
   Malonyl-CoA [extracellular] ⇌ Malonyl-CoA [cytosol]

37. sulfate transport exchange via proton symport (rxn10604_c)
   H+ [extracellular] + Sulfite [extracellular] ⇌ H+ [cytosol] + Sulfite [cytosol]

38. sphinganine 1-phosphate endoplasmic reticular transport (rxn13396_c)
   Sphinganine 1-phosphate [extracellular] ⇌ Sphinganine 1-phosphate [cytosol]

39. fatty acid peroxisomal transport (rxn09842_c)
   tetracosanoate [extracellular] ⇌ tetracosanoate [cytosol]

40. JM_Cre_733 (rxn34088_c)
   Citrate [extracellular] + Oxaloacetate [extracellular] + H+ [extracellular] ⇌ Oxaloacetate [cytosol] + H+ [cytosol] + Citrate [cytosol]

41. L-Prolinylglycine transport via diffusion (extracellular to periplasm) (rxn09190_c)
   L-Prolinylglycine [extracellular] ⇌ L-Prolinylglycine [cytosol]

42. TRANS-RXN0-479.cp (rxn29219_c)
   Selenite [extracellular] + H2O [extracellular] + ATP [cytosol] ⇌ ADP [cytosol] + Phosphate [cytosol] + H+ [cytosol] + Selenite [cytosol]

43. Aspartate:Na+ symporter (rxn34357_c)
   L-Aspartate [extracellular] + Na+ [extracellular] ⇌ L-Aspartate [cytosol] + Na+ [cytosol]

44. Cotransport of L-methionine and H+ (rxn47471_c)
   2 L-Methionine [extracellular] + 2 H+ [extracellular] ⇌ 2 L-Methionine [cytosol] + 2 H+ [cytosol]

45. Cotransport of L-phenylalanine and H+ (rxn40745_c)
   2 L-Phenylalanine [extracellular] + 2 H+ [extracellular] ⇌ 2 L-Phenylalanine [cytosol] + 2 H+ [cytosol]

46. L-Valine Transport In Via Sodium Symport (rxn05242_c)
   L-Valine [extracellular] + Na+ [extracellular] ⇌ L-Valine [cytosol] + Na+ [cytosol]

47. Cotransport of L-serine and H+ (rxn42988_c)
   2 L-Serine [extracellular] + 2 H+ [extracellular] ⇌ 2 L-Serine [cytosol] + 2 H+ [cytosol]

48. sodium independent glutamine/arginine exchange (rxn27379_c)
   L-Arginine [extracellular] + L-Glutamine [extracellular] ⇌ L-Arginine [cytosol] + L-Glutamine [cytosol]

49. Cotransport of L-cysteine and H+ (rxn47074_c)
   2 H+ [extracellular] + 2 L-Cysteine [extracellular] ⇌ 2 H+ [cytosol] + 2 L-Cysteine [cytosol]

50. L-Lysine Transport Out Via Proton Antiport Reversible (rxn05305_c)
   L-Lysine [extracellular] + H+ [extracellular] ⇌ L-Lysine [cytosol] + H+ [cytosol]

51. tryptophan uptake (rxn05222_c)
   L-Tryptophan [extracellular] ⇌ L-Tryptophan [cytosol]

52. ATP phosphohydrolase (polar-amino-acid-importing) (rxn18579_c), EC 3.6.3.21
   H2O [extracellular] + ATP [cytosol] + L-Tyrosine [extracellular] → ADP [cytosol] + Phosphate [cytosol] + H+ [cytosol] + L-Tyrosine [cytosol]

53. Cotransport of L-histidine and H+ (rxn44825_c)
   2 H+ [extracellular] + 2 L-Histidine [extracellular] ⇌ 2 H+ [cytosol] + 2 L-Histidine [cytosol]

54. Atp Phosphohydrolase (Polar-Amino-Acid-Importing) (rxn05169_c), EC 3.6.3.21
   L-Threonine [extracellular] + H2O [extracellular] + ATP [cytosol] → ADP [cytosol] + Phosphate [cytosol] + H+ [cytosol] + L-Threonine [cytosol]

55. L-asparagine transport via ABC system (periplasm) (rxn08160_c), EC 3.6.3.21
   H2O [extracellular] + ATP [cytosol] + L-Asparagine [extracellular] → ADP [cytosol] + Phosphate [cytosol] + H+ [cytosol] + L-Asparagine [cytosol]

56. D-Glucose Transport Via Pep:Pyr Pts (rxn05226_c)
   D-Glucose [extracellular] + Phosphoenolpyruvate [cytosol] → Pyruvate [cytosol] + D-glucose-6-phosphate [cytosol]

57. Cotransport of L-leucine and H+ (rxn46214_c)
   2 H+ [extracellular] + 2 L-Leucine [extracellular] ⇌ 2 H+ [cytosol] + 2 L-Leucine [cytosol]

58. Cotransport of L-alanine and H+ (rxn47859_c)
   2 L-Alanine [extracellular] + 2 H+ [extracellular] ⇌ 2 L-Alanine [cytosol] + 2 H+ [cytosol]

59. - (rxn32502_c)
   L-Glutamate [extracellular] + L-Proline [extracellular] ⇌ L-Glutamate [cytosol] + L-Proline [cytosol]

60. Cotransport of L-glycine and H+ (rxn42058_c)
   2 Glycine [extracellular] + 2 H+ [extracellular] ⇌ 2 Glycine [cytosol] + 2 H+ [cytosol]

61. Nonpolar-Amino-Acid-Transporting Atpase (rxn05179_c), EC 3.6.3.22
   L-Isoleucine [extracellular] + H2O [extracellular] + ATP [cytosol] → ADP [cytosol] + Phosphate [cytosol] + H+ [cytosol] + L-Isoleucine [cytosol]